model (mjenior/Klebsiella_2021): Alanine and Aspartate Metabolism
Organism: Klebsiella pneumoniae subsp. pneumoniae MGH 78578
5 reactions and 5 genes.
The model file names no subsystems; reactions are grouped by the subsystem or pathway that their identifiers have in BiGG, VMH, KEGG or MetaCyc, so a group may be only a fragment of its pathway.

- L-Aspartate + ATP C10H12N5O13P3 + L-Glutamine + H2O -> AMP C10H12N5O7P + L-Asparagine + L-Glutamate + H+ + Diphosphate in the cytosol. Asparagine synthase (glutamine-hydrolysing) (EC 6.3.5.4), encoded by asnB.
- 2-Oxoglutarate + L-Alanine <-> L-Glutamate + Pyruvate in the cytosol. L-alanine transaminase (EC 2.6.1.2), no gene assigned.
- 2-Oxoglutarate + L-Aspartate <-> L-Glutamate + Oxaloacetate in the cytosol. Aspartate transaminase (EC 2.6.1.1), encoded by ybdL or aspC.
- L-Aspartate + ATP C10H12N5O13P3 + Ammonium -> AMP C10H12N5O7P + L-Asparagine + H+ + Diphosphate in the cytosol. Asparagine synthetase (EC 6.3.1.1, 6.3.5.4), encoded by asnA.
- L-Alanine -> D-Alanine in the cytosol. Alanine racemase (EC 5.1.1.1), encoded by alr or alr.

Genes: asnB, asnA, alr, ybdL, aspC